Organism: Homo sapiens
Category: Metabolic

Summary:
A triglyceride (TG, triacylglycerol, TAG, or triacylglyceride) is an ester derived from glycerol and three fatty acids. Triglycerides are the main constituents of body fat in humans and other animals, as well as vegetable fat. They are also present in the blood to enable the bidirectional transference of adipose fat and blood glucose from the liver, and are a major component of human skin oils. (Wikipedia) De novo biosynthesis of triglycerides is also known as the phosphatidic acid pathway, and it is mainly associated with the liver and adipose tissue. All membrane-localized enzymes are coloured dark green in the image. First, dihydroxyacetone phosphate (or glycerone phosphate) from glycolysis is used by the cytosolic enzyme glycerol-3-phosphate dehydrogenase [NAD(+)] to synthesize sn-glycerol 3-phosphate. Second, the mitochondrial outer membrane enzyme glycerol-3-phosphate acyltransferase esterifies an acyl-group to the sn-1 position of sn-glycerol 3-phosphate to form 1-acyl-sn-glycerol 3-phosphate (lysophosphatidic acid or LPA). The next three steps are localized to the endoplasmic reticulum membrane. The enzyme 1-acyl-sn-glycerol-3-phosphate acyltransferase converts LPA into phosphatidic acid (1,2-diacyl-sn-glycerol 3-phosphate) by esterifying an acyl-group to the sn-2 position of the glycerol backbone. Next, magnesium-dependent phosphatidate phosphatase catalyzes the conversion of phosphatidic acid into diacylglycerol. Last, the enzyme diacylglycerol O-acyltransferase synthesizes triacylglycerol from diacylglycerol and a fatty acyl-CoA.

Proteins:
Glycerol-3-phosphate acyltransferase 1, mitochondrial (GPAM, Q9HCL2); Glycerol-3-phosphate dehydrogenase [NAD(+)], cytoplasmic (GPD1, P21695); 1-acyl-sn-glycerol-3-phosphate acyltransferase alpha (AGPAT1, Q99943); Diacylglycerol O-acyltransferase 1 (DGAT1, O75907); Phosphatidate phosphatase LPIN1 (LPIN1, Q14693)

Metabolites:
Anteisoheneicosanoyl-CoA; Coenzyme A; DG(i-21:0/16:0/0:0); Dihydroxyacetone phosphate; Glycerol 3-phosphate; Hydrogen Ion; Isoheneicosanoyl-CoA; LPA(i-21:0/0:0); NAD; NADH; PA(i-21:0/16:0); Palmityl-CoA; Phosphate; TG(i-21:0/16:0/a-21:0); Water

Reactions and transport:
1. NADH + Dihydroxyacetone phosphate + Hydrogen Ion => NAD + Glycerol 3-phosphate; catalyst: Glycerol-3-phosphate dehydrogenase [NAD(+)], cytoplasmic (GPD1)
2. Isoheneicosanoyl-CoA + Glycerol 3-phosphate => Coenzyme A + LPA(i-21:0/0:0); catalyst: Glycerol-3-phosphate acyltransferase 1, mitochondrial (GPAM)
3. Palmityl-CoA + LPA(i-21:0/0:0) => Coenzyme A + PA(i-21:0/16:0); catalyst: 1-acyl-sn-glycerol-3-phosphate acyltransferase alpha (AGPAT1)
4. Water + PA(i-21:0/16:0) => DG(i-21:0/16:0/0:0) + Phosphate; catalyst: Phosphatidate phosphatase LPIN1 (LPIN1)
5. Anteisoheneicosanoyl-CoA + DG(i-21:0/16:0/0:0) => Coenzyme A + TG(i-21:0/16:0/a-21:0); catalyst: Diacylglycerol O-acyltransferase 1 (DGAT1)

Linked pathways:
Glycolysis via Dihydroxyacetone phosphate

References:
PMID 18238778, PMID 21873652, PMID 16214399, PMID 8944226, PMID 24549054, PMID 7772607, PMID 14702039, PMID 17974005

Pathway: De Novo Triacylglycerol Biosynthesis TG(i-21:0/16:0/a-21:0) (SMP0040869, PW041773)